# Triacylglycerol Degradation TG(18:3(6Z,9Z,12Z)/20:1(11Z)/18:1(11Z)) (SMP0013287, PW014151)

Organism: Arabidopsis thaliana
Category: Metabolite Pathway / Metabolic

## Description
In higher plants, the primary seed storage reserve is triacylglycerol rather than carbohydrates. Thus, triacylglycerol degradation is an important pathway from which plants obtain energy for growth. First, triacylglycerol lipase, an enzyme localized to the oil body (storage vacuole) membrane, catalyzes the conversion of a triglyceride into a 1,2-diglyceride. Second, the predicted enzyme diglyceride lipase (coloured orange in the image) is theorized to catalyze the conversion of a 1,2-diglyceride iinto a 2-acylglycerol. Third, a 2-acylglycerol is spontaneously converted into a 1-monoglyceride. Fourth, acylhydrolase catalyzes the conversion of a 1-monoglyceride into glycerol. Fifth, glycerol kinase catalyzes the conversion of glycerol into glycerol 3-phosphate. Sixth, glycerol-3-phosphate dehydrogenase (coloured dark green in the image), localized to the mitochondrial inner membrane, catalyzes the conversion of glycerol 3-phosphate into glycerone phosphate.

## Proteins
glycerol kinase (NHO1, Q9M8L4); acylhydrolase (DSEL, O49523); glycerol 3-phosphate transporter (?, Z0Z000); glycerol-3-phosphate dehydrogenase (SDP6, Q9SS48); diglyceride lipase (?, Z0Z000); triacylglycerol lipase (SDP1, Q9LZA6)

## Metabolites
11Z-Eicosenoic acid; Adenosine diphosphate; Adenosine triphosphate; DG(18:3(6Z,9Z,12Z)/20:1(11Z)/0:0); Gamma-Linolenic acid; Glycerol; Glycerol 3-phosphate; Glycerone phosphate; Hydrogen Ion; MG(0:0/20:1(11Z)/0:0); MG(20:1(11Z)/0:0/0:0); TG(18:3(6Z,9Z,12Z)/20:1(11Z)/18:1(11Z)); Water; an electron-transfer quinone; cis-Vaccenic acid; electron-transfer quinol

## Reactions
1. TG(18:3(6Z,9Z,12Z)/20:1(11Z)/18:1(11Z)) + Water => DG(18:3(6Z,9Z,12Z)/20:1(11Z)/0:0) + Hydrogen Ion + cis-Vaccenic acid; catalysed by triacylglycerol lipase (SDP1); EC 3.1.1.3
2. DG(18:3(6Z,9Z,12Z)/20:1(11Z)/0:0) + Water => Gamma-Linolenic acid + Hydrogen Ion + MG(0:0/20:1(11Z)/0:0); catalysed by diglyceride lipase (?); EC 3.1.1.34/3.1.1.79
3. MG(0:0/20:1(11Z)/0:0) => MG(20:1(11Z)/0:0/0:0); spontaneous
4. Water + MG(20:1(11Z)/0:0/0:0) => Glycerol + Hydrogen Ion + 11Z-Eicosenoic acid; catalysed by acylhydrolase (DSEL); EC 3.1.1.23
5. Glycerol + Adenosine triphosphate <=> Adenosine diphosphate + Hydrogen Ion + Glycerol 3-phosphate; catalysed by glycerol kinase (NHO1); EC 2.7.1.30
6. Transport: Glycerol 3-phosphate [Cytosol] => Glycerol 3-phosphate [Mitochondrial Inner Membrane]; transporter: glycerol 3-phosphate transporter (?)
7. Glycerol 3-phosphate + an electron-transfer quinone => Glycerone phosphate + electron-transfer quinol; catalysed by glycerol-3-phosphate dehydrogenase (SDP6); EC 1.1.5.3

## Linked pathways
diacylglycerol and triacylglycerol biosynthesis via TG(18:3(6Z,9Z,12Z)/20:1(11Z)/18:1(11Z))

## References
PMID 22303259, PMID 21477884, PMID 14756771, PMID 12586344, PMID 11130712, PMID 27862469, PMID 11130713